Nucleotide metabolism - Luteimonas chenhongjianii
KEGG pathway lum01232
Organism: Luteimonas chenhongjianii (Prokaryotes > Bacteria > other Gammaproteobacteria > Luteimonas)
Derived from the reference map by orthology, which does not show that the pathway is active here.
Only part of this genome's gene assignments is listed here.
Class: Pathway map

Deoxyribonucleotide biosynthesis, ADP/GDP/CDP/UDP => dATP/dGTP/dCTP/dUTP (module M00053, complete in this genome):
1) ADP => dADP. dADP + Thioredoxin disulfide + H2O <=> Thioredoxin + ADP (R02017, EC 1.17.4.1). Catalysed by ribonucleoside-diphosphate reductase alpha chain: CNR27_03410, CNR27_04650; ribonucleoside-diphosphate reductase beta chain: CNR27_03405.
2) dADP <=> dATP. ATP + dADP <=> ADP + dATP (R01137, EC 2.7.4.6). Catalysed by nucleoside-diphosphate kinase: CNR27_09445.
3) New starting compound: GDP => dGDP. dGDP + Thioredoxin disulfide + H2O <=> GDP + Thioredoxin (R02019, EC 1.17.4.1). Catalysed by ribonucleoside-diphosphate reductase alpha chain: CNR27_03410, CNR27_04650; ribonucleoside-diphosphate reductase beta chain: CNR27_03405.
4) dGDP <=> dGTP. ATP + dGDP <=> ADP + dGTP (R01857, EC 2.7.4.6). Catalysed by nucleoside-diphosphate kinase: CNR27_09445.
5) New starting compound: CDP => dCDP. dCDP + Thioredoxin disulfide + H2O <=> Thioredoxin + CDP (R02024, EC 1.17.4.1). Catalysed by ribonucleoside-diphosphate reductase alpha chain: CNR27_03410, CNR27_04650; ribonucleoside-diphosphate reductase beta chain: CNR27_03405.
6) dCDP <=> dCTP. ATP + dCDP <=> ADP + dCTP (R02326, EC 2.7.4.6). Catalysed by nucleoside-diphosphate kinase: CNR27_09445.
7) New starting compound: UDP <=> dUDP. dUDP + Thioredoxin disulfide + H2O <=> Thioredoxin + UDP (R02018, EC 1.17.4.1). Catalysed by ribonucleoside-diphosphate reductase alpha chain: CNR27_03410, CNR27_04650; ribonucleoside-diphosphate reductase beta chain: CNR27_03405.
8) dUDP <=> dUTP. ATP + dUDP <=> ADP + dUTP (R02331, EC 2.7.4.6). Catalysed by nucleoside-diphosphate kinase: CNR27_09445.

Guanine ribonucleotide biosynthesis, IMP => GDP,GTP (module M00050, complete in this genome):
1) IMP => Xanthosine 5'-phosphate. IMP + NAD+ + H2O <=> Xanthosine 5'-phosphate + NADH + H+ (R01130, EC 1.1.1.205). Catalysed by IMP dehydrogenase: CNR27_10435.
2) Xanthosine 5'-phosphate => GMP. ATP + Xanthosine 5'-phosphate + Ammonia <=> AMP + Diphosphate + GMP (R01230, EC 6.3.5.2). Catalysed by GMP synthase (glutamine-hydrolysing): CNR27_01830, CNR27_10430. Alternatively: ATP + Xanthosine 5'-phosphate + L-Glutamine + H2O <=> AMP + Diphosphate + GMP + L-Glutamate (R01231, EC 6.3.5.2). Catalysed by GMP synthase (glutamine-hydrolysing): CNR27_01830, CNR27_10430.
3) GMP <=> GDP. ATP + GMP <=> ADP + GDP (R00332, EC 2.7.4.8). Catalysed by guanylate kinase: CNR27_05465.
4) GDP <=> GTP. ATP + GDP <=> ADP + GTP (R00330, EC 2.7.4.6). Catalysed by nucleoside-diphosphate kinase: CNR27_09445.

Adenine ribonucleotide degradation, AMP => Urate (module M00958, complete in this genome):
1) AMP => IMP. Reaction R00181.
2) IMP => Inosine. IMP + H2O <=> Inosine + Orthophosphate (R01126, EC 3.1.3.5). Catalysed by 5'-nucleotidase: CNR27_10275; 5'/3'-nucleotidase: CNR27_11335.
3) From the substrate of step 1: AMP => Adenosine. AMP + H2O <=> Adenosine + Orthophosphate (R00183, EC 3.1.3.5). Catalysed by 5'-nucleotidase: CNR27_10275; 5'/3'-nucleotidase: CNR27_11335.
4) Adenosine => Inosine. Adenosine + H2O <=> Inosine + Ammonia (R01560, EC 3.5.4.4). Catalysed by adenosine deaminase: CNR27_03105; purine-nucleoside/S-methyl-5'-thioadenosine phosphorylase / adenosine deaminase: CNR27_14355.
5) Inosine <=> Hypoxanthine. Inosine + Orthophosphate <=> Hypoxanthine + alpha-D-Ribose 1-phosphate (R01863, EC 2.4.2.1). Catalysed by purine-nucleoside/S-methyl-5'-thioadenosine phosphorylase / adenosine deaminase: CNR27_14355.
6) Hypoxanthine => Xanthine. Hypoxanthine + NAD+ + H2O <=> Xanthine + NADH + H+ (R01768, EC 1.17.1.4). Catalysed by xanthine dehydrogenase YagR molybdenum-binding subunit: CNR27_11050; xanthine dehydrogenase YagS FAD-binding subunit: CNR27_11045; xanthine dehydrogenase YagT iron-sulfur-binding subunit: CNR27_11040.
7) Xanthine => Urate. Xanthine + NAD+ + H2O <=> Urate + NADH + H+ (R02103, EC 1.17.1.4). Catalysed by xanthine dehydrogenase YagR molybdenum-binding subunit: CNR27_11050; xanthine dehydrogenase YagS FAD-binding subunit: CNR27_11045; xanthine dehydrogenase YagT iron-sulfur-binding subunit: CNR27_11040.

Adenine ribonucleotide biosynthesis, IMP => ADP,ATP (module M00049, complete in this genome):
1) IMP => N6-(1,2-Dicarboxyethyl)-AMP. GTP + IMP + L-Aspartate <=> GDP + Orthophosphate + N6-(1,2-Dicarboxyethyl)-AMP (R01135, EC 6.3.4.4). Catalysed by adenylosuccinate synthase: CNR27_11260.
2) N6-(1,2-Dicarboxyethyl)-AMP => AMP. N6-(1,2-Dicarboxyethyl)-AMP <=> Fumarate + AMP (R01083, EC 4.3.2.2). Catalysed by adenylosuccinate lyase: CNR27_10175.
3) AMP <=> ADP. ATP + AMP <=> 2 ADP (R00127, EC 2.7.4.3). Catalysed by adenylate kinase: CNR27_01560.
4) ADP <=> ATP. ATP + NDP <=> ADP + Nucleoside triphosphate (R00331, EC 2.7.4.6). Catalysed by nucleoside-diphosphate kinase: CNR27_09445.

Pyrimidine deoxyribonucleotide biosynthesis, UDP => dTTP (module M00938, complete in this genome):
1) UDP <=> dUDP. Reaction R02018 (CNR27_03410, CNR27_04650, CNR27_03405), as in step 7 of module M00053.
2) dUDP <=> dUTP. Reaction R02331 (CNR27_09445), as in step 8 of module M00053.
3) dUTP => dUMP. Reaction R02100.
4) dUMP => dTMP. Reaction R02101 or R06613.
5) dTMP => dTDP. ATP + dTMP <=> ADP + dTDP (R02094, EC 2.7.4.9). Catalysed by dTMP kinase: CNR27_14120.
6) dTDP <=> dTTP. ATP + dTDP <=> ADP + dTTP (R02093, EC 2.7.4.6). Catalysed by nucleoside-diphosphate kinase: CNR27_09445.

Pyrimidine ribonucleotide biosynthesis, UMP => UDP/UTP,CDP/CTP (module M00052, partly present):
1) UMP <=> UDP. Reaction R00158.
2) UDP <=> UTP. ATP + UDP <=> ADP + UTP (R00156, EC 2.7.4.6). Catalysed by nucleoside-diphosphate kinase: CNR27_09445.
3) UTP => CTP. ATP + UTP + Ammonia <=> ADP + Orthophosphate + CTP (R00571, EC 6.3.4.2). Catalysed by CTP synthase: pyrG (CNR27_06650). Alternatively: ATP + UTP + L-Glutamine + H2O <=> ADP + Orthophosphate + CTP + L-Glutamate (R00573, EC 6.3.4.2). Catalysed by CTP synthase: pyrG.
4) CTP <=> CDP. ATP + CDP <=> ADP + CTP (R00570, EC 2.7.4.6). Catalysed by nucleoside-diphosphate kinase: CNR27_09445.

Guanine ribonucleotide degradation, GMP => Urate (module M00959, partly present):
1) GMP => Guanosine. GMP + H2O <=> Guanosine + Orthophosphate (R01227, EC 3.1.3.5). Catalysed by 5'-nucleotidase: CNR27_10275; 5'/3'-nucleotidase: CNR27_11335.
2) Guanosine <=> Guanine. Guanosine + Orthophosphate <=> Guanine + alpha-D-Ribose 1-phosphate (R02147, EC 2.4.2.1). Catalysed by purine-nucleoside/S-methyl-5'-thioadenosine phosphorylase / adenosine deaminase: CNR27_14355.
3) Guanine => Xanthine. Reaction R01676.
4) Xanthine => Urate. Reaction R02103 (CNR27_11050, CNR27_11045, CNR27_11040), as in step 7 of module M00958.

Further reactions:
- AMP => Adenine. AMP + H2O <=> Adenine + D-Ribose 5-phosphate (R00182, EC 3.2.2.4). Catalysed by AMP nucleosidase: CNR27_00925; pyrimidine/purine-5'-nucleotide nucleosidase: CNR27_12885.
- Adenine <=> AMP. AMP + Diphosphate <=> Adenine + 5-Phospho-alpha-D-ribose 1-diphosphate (R00190, EC 2.4.2.7). Catalysed by adenine phosphoribosyltransferase: CNR27_04830.
- Hypoxanthine => IMP. IMP + Diphosphate <=> Hypoxanthine + 5-Phospho-alpha-D-ribose 1-diphosphate (R01132, EC 2.4.2.8). Catalysed by hypoxanthine phosphoribosyltransferase: CNR27_10765.
- dGMP => Deoxyguanosine. dGMP + H2O <=> Deoxyguanosine + Orthophosphate (R01968, EC 3.1.3.5). Catalysed by 5'-nucleotidase: CNR27_10275; 5'/3'-nucleotidase: CNR27_11335.
- Guanine => GMP. GMP + Diphosphate <=> Guanine + 5-Phospho-alpha-D-ribose 1-diphosphate (R01229, EC 2.4.2.8). Catalysed by hypoxanthine phosphoribosyltransferase: CNR27_10765.
- dGMP <=> dGDP. ATP + dGMP <=> ADP + dGDP (R02090, EC 2.7.4.8). Catalysed by guanylate kinase: CNR27_05465.
- CMP => Cytosine. CMP + H2O <=> Cytosine + D-Ribose 5-phosphate (R00510, EC 3.2.2.10). Catalysed by pyrimidine/purine-5'-nucleotide nucleosidase: CNR27_12885.
- Uracil => UMP. UMP + Diphosphate <=> Uracil + 5-Phospho-alpha-D-ribose 1-diphosphate (R00966, EC 2.4.2.9). Catalysed by uracil phosphoribosyltransferase: CNR27_06490.
- UMP => Uridine. UMP + H2O <=> Uridine + Orthophosphate (R00963, EC 3.1.3.5). Catalysed by 5'-nucleotidase: CNR27_10275; 5'/3'-nucleotidase: CNR27_11335.
- UMP => Uracil. UMP + H2O <=> Uracil + D-Ribose 5-phosphate (R12955, EC 3.2.2.10). Catalysed by pyrimidine/purine-5'-nucleotide nucleosidase: CNR27_12885.
- CMP => Cytidine. CMP + H2O <=> Cytidine + Orthophosphate (R00511, EC 3.1.3.5). Catalysed by 5'-nucleotidase: CNR27_10275; 5'/3'-nucleotidase: CNR27_11335.
- dUMP => dUDP. ATP + dUMP <=> ADP + dUDP (R02098, EC 2.7.4.9). Catalysed by dTMP kinase: CNR27_14120.
- dUMP => Deoxyuridine. dUMP + H2O <=> Deoxyuridine + Orthophosphate (R02102, EC 3.1.3.5). Catalysed by 5'-nucleotidase: CNR27_10275; 5'/3'-nucleotidase: CNR27_11335.
- Deoxyuridine => dUMP. ATP + Deoxyuridine <=> ADP + dUMP (R02099, EC 2.7.1.21). Catalysed by thymidine kinase: CNR27_01575.
- dCMP => Deoxycytidine. dCMP + H2O <=> Deoxycytidine + Orthophosphate (R01664, EC 3.1.3.5). Catalysed by 5'-nucleotidase: CNR27_10275; 5'/3'-nucleotidase: CNR27_11335.
- dTMP => Thymidine. dTMP + H2O <=> Thymidine + Orthophosphate (R01569, EC 3.1.3.5). Catalysed by 5'-nucleotidase: CNR27_10275; 5'/3'-nucleotidase: CNR27_11335.
- Thymidine => dTMP. ATP + Thymidine <=> ADP + dTMP (R01567, EC 2.7.1.21). Catalysed by thymidine kinase: CNR27_01575.
- dTMP => Thymine. dTMP + H2O <=> Thymine + 2-Deoxy-D-ribose 1-phosphate (R12956, EC 3.2.2.10). Catalysed by pyrimidine/purine-5'-nucleotide nucleosidase: CNR27_12885.
- dTTP => dTMP. dTTP + H2O <=> dTMP + Diphosphate (R11323, EC 3.6.1.9). Catalysed by nucleoside triphosphate diphosphatase: CNR27_05700.
- Adenosine <=> AMP. ATP + Adenosine <=> ADP + AMP (R00185, EC 2.7.1.20). Catalysed by adenosine kinase: CNR27_04470.
- Adenosine <=> Adenine. Adenosine + Orthophosphate <=> Adenine + alpha-D-Ribose 1-phosphate (R01561, EC 2.4.2.1). Catalysed by purine-nucleoside/S-methyl-5'-thioadenosine phosphorylase / adenosine deaminase: CNR27_14355.
- Xanthine => Xanthosine 5'-phosphate. Xanthosine 5'-phosphate + Diphosphate <=> Xanthine + 5-Phospho-alpha-D-ribose 1-diphosphate (R02142, EC 2.4.2.8). Catalysed by hypoxanthine phosphoribosyltransferase: CNR27_10765.
- Xanthosine 5'-phosphate => Xanthosine. Xanthosine 5'-phosphate + H2O <=> Xanthosine + Orthophosphate (R02719, EC 3.1.3.5). Catalysed by 5'-nucleotidase: CNR27_10275; 5'/3'-nucleotidase: CNR27_11335.
- ATP => AMP. ATP + H2O <=> AMP + Diphosphate (R00087, EC 3.6.1.9). Catalysed by nucleoside triphosphate diphosphatase: CNR27_05700.
- GTP => GMP. GTP + H2O <=> GMP + Diphosphate (R00426, EC 3.6.1.9). Catalysed by nucleoside triphosphate diphosphatase: CNR27_05700.
- UTP => UMP. UTP + H2O <=> UMP + Diphosphate (R00662, EC 3.6.1.9). Catalysed by nucleoside triphosphate diphosphatase: CNR27_05700.
- CTP => CMP. CTP + H2O <=> CMP + Diphosphate (R00515, EC 3.6.1.9). Catalysed by nucleoside triphosphate diphosphatase: CNR27_05700.
- XTP => Xanthosine 5'-phosphate. XTP + H2O <=> Xanthosine 5'-phosphate + Diphosphate (R02720, EC 3.6.1.66). Catalysed by XTP/dITP diphosphohydrolase: CNR27_03100, rdgB (CNR27_05450).
- dIDP <=> dITP. ATP + dIDP <=> ADP + dITP (R03530, EC 2.7.4.6). Catalysed by nucleoside-diphosphate kinase: CNR27_09445.
- dITP => 2'-Deoxyinosine 5'-phosphate. dITP + H2O <=> 2'-Deoxyinosine 5'-phosphate + Diphosphate (R03531, EC 3.6.1.66). Catalysed by XTP/dITP diphosphohydrolase: CNR27_03100, rdgB.
- 2'-Deoxyinosine 5'-phosphate => Deoxyinosine. 2'-Deoxyinosine 5'-phosphate + H2O <=> Deoxyinosine + Orthophosphate (R12958, EC 3.1.3.5). Catalysed by 5'-nucleotidase: CNR27_10275; 5'/3'-nucleotidase: CNR27_11335.
- IDP <=> ITP. ATP + IDP <=> ADP + ITP (R00722, EC 2.7.4.6). Catalysed by nucleoside-diphosphate kinase: CNR27_09445.
- dAMP <=> dADP. ATP + dAMP <=> ADP + dADP (R01547, EC 2.7.4.3). Catalysed by adenylate kinase: CNR27_01560.
- dAMP => Deoxyadenosine. dAMP + H2O <=> Deoxyadenosine + Orthophosphate (R02088, EC 3.1.3.5). Catalysed by 5'-nucleotidase: CNR27_10275; 5'/3'-nucleotidase: CNR27_11335.
- Deoxyadenosine => Deoxyinosine. Deoxyadenosine + H2O <=> Deoxyinosine + Ammonia (R02556, EC 3.5.4.4). Catalysed by adenosine deaminase: CNR27_03105.

Modules complete in this genome:
- Adenine ribonucleotide biosynthesis, IMP => ADP,ATP (M00049)
- Guanine ribonucleotide biosynthesis, IMP => GDP,GTP (M00050)
- Deoxyribonucleotide biosynthesis, ADP/GDP/CDP/UDP => dATP/dGTP/dCTP/dUTP (M00053)
- Pyrimidine deoxyribonucleotide biosynthesis, UDP => dTTP (M00938)
- Adenine ribonucleotide degradation, AMP => Urate (M00958)
